HOT1A3_6OrMore_gapfill_model_SEED_model (wosnat/HOT1A3-model): Valine, leucine and isoleucine biosynthesis
Organism: an organism or community that the file does not name
6 reactions and 5 genes.
The model file names no subsystems; reactions are grouped by the subsystem or pathway that their identifiers have in BiGG, VMH, KEGG or MetaCyc, so a group may be only a fragment of its pathway.

1. acetyl CoA 3 methyl 2 oxobutanoate C acetyltransferase thioester hydrolysing carboxymethyl forming (rxn00902_c0), EC 2.3.3.13, 4.1.3.12
   H2O + Acetyl-CoA + 3-Methyl-2-oxobutanoate => CoA + H+ + 2-Isopropylmalate  (cytosol_0)
   Genes: ACZ81_RS04565

2. 2-Isopropylmalate hydro-lyase (rxn02789_c0), EC 4.2.1.33
   2-Isopropylmalate <=> H2O + 2-Isopropylmaleate  (cytosol_0)
   Genes: ACZ81_RS04555 or ACZ81_RS04550

3. 3-Isopropylmalate hydro-lyase (rxn02811_c0), EC 4.2.1.33
   3-Isopropylmalate <=> H2O + 2-Isopropylmaleate  (cytosol_0)
   Genes: ACZ81_RS04550 or ACZ81_RS04555

4. 3-Isopropylmalate:NAD+ oxidoreductase (rxn03062_c0), EC 1.1.1.85
   NAD + 3-Isopropylmalate <=> NADH + H+ + 2-isopropyl-3-oxosuccinate  (cytosol_0)
   Genes: ACZ81_RS04560

5. 2-Oxo-4-methyl-3-carboxypentanoate decarboxylation (rxn01208_c0)
   H+ + 2-isopropyl-3-oxosuccinate => CO2 + 4MOP  (cytosol_0)
   Genes: unknown gene

6. 2 3 Dihydroxy 3 methylpentanoate hydro lyase (rxn03437_c0), EC 4.2.1.9
   2,3-Dihydroxy-3-methylvalerate => H2O + 3MOP  (cytosol_0)
   Genes: ACZ81_RS19600

Genes: ACZ81_RS04565, ACZ81_RS04550, ACZ81_RS04555, ACZ81_RS04560, ACZ81_RS19600